Transport in Anaeromassilibacillus sp. An172 (metagenomic species pangenome msp_1335)
Subsystem of Gut microbiome atlas model msp_1335, a genome-scale metabolic model of Anaeromassilibacillus sp. An172 (metagenomic species pangenome msp_1335). It holds 163 reactions.
The model file names no subsystems; reactions are grouped by the subsystem or pathway that their identifiers have in BiGG, VMH, KEGG or MetaCyc, so a group may be only a fragment of its pathway.

1. cytochrome-c oxidase (2 protons translocated) (rxn13688), EC 1.9.3.1
   0.5 O2 [cytosol] + 4 H+ [cytosol] + 2 Cytochrome c2+ [cytosol] => H2O [cytosol] + 2 Cytochrome c3+ [cytosol] + 2 H+ [extracellularC]

2. t_Cl
   Cl- [boundary] <=> Cl- [cytosol]

3. t_Sulfate
   Sulfate [boundary] <=> Sulfate [cytosol]

4. t_Cu2+
   Cu2+ [boundary] <=> Cu2+ [cytosol]

5. t_Mg
   Mg [boundary] <=> Mg [cytosol]

6. t_Ca2+
   Ca2+ [boundary] <=> Ca2+ [cytosol]

7. t_NH3
   NH3 [boundary] <=> NH3 [cytosol]

8. t_H2O
   H2O [boundary] <=> H2O [cytosol]

9. t_Biomass
   Biomass [boundary] <=> Biomass [cytosol]

10. t_Butyrate
   Butyrate [boundary] <=> Butyrate [cytosol]

11. t_D-Lactate
   D-Lactate [boundary] <=> D-Lactate [cytosol]

12. t_Ethanol
   Ethanol [boundary] <=> Ethanol [cytosol]

13. t_Formate
   Formate [boundary] <=> Formate [cytosol]

14. t_H2
   H2 [boundary] <=> H2 [cytosol]

15. t_L-Lactate
   L-Lactate [boundary] <=> L-Lactate [cytosol]

16. t_Phosphate
   Phosphate [boundary] <=> Phosphate [cytosol]

17. t_Propionate
   Propionate [boundary] <=> Propionate [cytosol]

18. t_O2
   O2 [boundary] <=> O2 [cytosol]

19. t_D-Glucose
   D-Glucose [boundary] <=> D-Glucose [cytosol]

20. t_CO2
   CO2 [boundary] <=> CO2 [cytosol]

21. t_Acetate
   Acetate [boundary] <=> Acetate [cytosol]

22. t_Succinate
   Succinate [boundary] <=> Succinate [cytosol]

23. t_(S,S)-2,3-Butanediol
   (S,S)-2,3-Butanediol [boundary] <=> (S,S)-2,3-Butanediol [cytosol]

24. t_H2S
   H2S [boundary] <=> H2S [cytosol]

25. t_Fe2
   Fe2+ [boundary] <=> Fe2+ [cytosol]

26. t_fe3
   fe3 [boundary] <=> fe3 [cytosol]

27. t_Acetaldehyde
   Acetaldehyde [boundary] <=> Acetaldehyde [cytosol]

28. t_Adenosine
   Adenosine [boundary] <=> Adenosine [cytosol]

29. t_AMP
   AMP [boundary] <=> AMP [cytosol]

30. t_Amylotriose
   Amylotriose [boundary] <=> Amylotriose [cytosol]

31. t_BIOT
   BIOT [boundary] <=> BIOT [cytosol]

32. t_Choline
   Choline [boundary] <=> Choline [cytosol]

33. t_Cytidine
   Cytidine [boundary] <=> Cytidine [cytosol]

34. t_Cytosine
   Cytosine [boundary] <=> Cytosine [cytosol]

35. t_DAlanine
   D-Alanine [boundary] <=> D-Alanine [cytosol]

36. t_Deoxyadenosine
   Deoxyadenosine [boundary] <=> Deoxyadenosine [cytosol]

37. t_Deoxyguanosine
   Deoxyguanosine [boundary] <=> Deoxyguanosine [cytosol]

38. t_Deoxyinosine
   Deoxyinosine [boundary] <=> Deoxyinosine [cytosol]

39. t_Deoxyuridine
   Deoxyuridine [boundary] <=> Deoxyuridine [cytosol]

40. t_DRibose
   D-Ribose [boundary] <=> D-Ribose [cytosol]

41. t_DSerine
   D-Serine [boundary] <=> D-Serine [cytosol]

42. t_Glycerol
   Glycerol [boundary] <=> Glycerol [cytosol]

43. t_GSH
   GSH [boundary] <=> GSH [cytosol]

44. t_Guanine
   Guanine [boundary] <=> Guanine [cytosol]

45. t_H2S2O3
   H2S2O3 [boundary] <=> H2S2O3 [cytosol]

46. t_Heme
   Heme [boundary] <=> Heme [cytosol]

47. t_Homocysteine
   Homocysteine [boundary] <=> Homocysteine [cytosol]

48. t_HYXN
   HYXN [boundary] <=> HYXN [cytosol]

49. t_Inosine
   Inosine [boundary] <=> Inosine [cytosol]

50. t_LACT
   LACT [boundary] <=> LACT [cytosol]

51. t_LAlanine
   L-Alanine [boundary] <=> L-Alanine [cytosol]

52. t_LArabinose
   L-Arabinose [boundary] <=> L-Arabinose [cytosol]

53. t_LArginine
   L-Arginine [boundary] <=> L-Arginine [cytosol]

54. t_LAsparagine
   L-Asparagine [boundary] <=> L-Asparagine [cytosol]

55. t_LAspartate
   L-Aspartate [boundary] <=> L-Aspartate [cytosol]

56. t_LCysteine
   L-Cysteine [boundary] <=> L-Cysteine [cytosol]

57. t_LGlutamate
   L-Glutamate [boundary] <=> L-Glutamate [cytosol]

58. t_LGlutamine
   L-Glutamine [boundary] <=> L-Glutamine [cytosol]

59. t_LHistidine
   L-Histidine [boundary] <=> L-Histidine [cytosol]

60. t_LInositol
   L-Inositol [boundary] <=> L-Inositol [cytosol]

61. t_LIsoleucine
   L-Isoleucine [boundary] <=> L-Isoleucine [cytosol]

62. t_LLeucine
   L-Leucine [boundary] <=> L-Leucine [cytosol]

63. t_LLysine
   L-Lysine [boundary] <=> L-Lysine [cytosol]

64. t_LMethionine
   L-Methionine [boundary] <=> L-Methionine [cytosol]

65. t_LPhenylalanine
   L-Phenylalanine [boundary] <=> L-Phenylalanine [cytosol]

66. t_LThreonine
   L-Threonine [boundary] <=> L-Threonine [cytosol]

67. t_LTryptophan
   L-Tryptophan [boundary] <=> L-Tryptophan [cytosol]

68. t_LTyrosine
   L-Tyrosine [boundary] <=> L-Tyrosine [cytosol]

69. t_LValine
   L-Valine [boundary] <=> L-Valine [cytosol]

70. t_Maltose
   Maltose [boundary] <=> Maltose [cytosol]

71. t_Niacin
   Niacin [boundary] <=> Niacin [cytosol]

72. t_Ornithine
   Ornithine [boundary] <=> Ornithine [cytosol]

73. t_PPi
   PPi [boundary] <=> PPi [cytosol]

74. t_Pyridoxol
   Pyridoxol [boundary] <=> Pyridoxol [cytosol]

75. t_XAN
   XAN [boundary] <=> XAN [cytosol]

76. t_5Deoxyadenosine
   5'-Deoxyadenosine [boundary] <=> 5'-Deoxyadenosine [cytosol]

77. t_Acetoacetate
   Acetoacetate [boundary] <=> Acetoacetate [cytosol]

78. t_Calomide
   Calomide [boundary] <=> Calomide [cytosol]

79. t_Cbl
   Cbl [boundary] <=> Cbl [cytosol]

80. t_Citrate
   Citrate [boundary] <=> Citrate [cytosol]

81. t_CysGly
   Cys-Gly [boundary] <=> Cys-Gly [cytosol]

82. t_Dulcose
   Dulcose [boundary] <=> Dulcose [cytosol]

83. t_Glycine
   Glycine [boundary] <=> Glycine [cytosol]

84. t_Glycolaldehyde
   Glycolaldehyde [boundary] <=> Glycolaldehyde [cytosol]

85. t_LProline
   L-Proline [boundary] <=> L-Proline [cytosol]

86. t_Maltohexaose
   Maltohexaose [boundary] <=> Maltohexaose [cytosol]

87. t_Methanol
   Methanol [boundary] <=> Methanol [cytosol]

88. t_NAcetylDglucosamine
   N-Acetyl-D-glucosamine [boundary] <=> N-Acetyl-D-glucosamine [cytosol]

89. t_PM
   PM [boundary] <=> PM [cytosol]

90. t_Putrescine
   Putrescine [boundary] <=> Putrescine [cytosol]

91. t_Pyridoxal
   Pyridoxal [boundary] <=> Pyridoxal [cytosol]

92. t_Riboflavin
   Riboflavin [boundary] <=> Riboflavin [cytosol]

93. t_Salicin
   Salicin [boundary] <=> Salicin [cytosol]

94. t_Sorbitol
   Sorbitol [boundary] <=> Sorbitol [cytosol]

95. t_Spermidine
   Spermidine [boundary] <=> Spermidine [cytosol]

96. t_Sucrose
   Sucrose [boundary] <=> Sucrose [cytosol]

97. t_Thiamin
   Thiamin [boundary] <=> Thiamin [cytosol]

98. t_Thyminose
   Thyminose [boundary] <=> Thyminose [cytosol]

99. t_TRHL
   TRHL [boundary] <=> TRHL [cytosol]

100. t_Tyramine
   Tyramine [boundary] <=> Tyramine [cytosol]

101. t_Uracil
   Uracil [boundary] <=> Uracil [cytosol]

102. t_Uridine
   Uridine [boundary] <=> Uridine [cytosol]

103. t_Ursin
   Ursin [boundary] <=> Ursin [cytosol]

104. t_Mn2+
   Mn2+ [boundary] <=> Mn2+ [cytosol]

105. t_Formaldehyde
   Formaldehyde [boundary] <=> Formaldehyde [cytosol]

106. t_Fumarate
   Fumarate [boundary] <=> Fumarate [cytosol]

107. t_Oxidized glutathione
   Oxidized glutathione [boundary] <=> Oxidized glutathione [cytosol]

108. t_Adenine
   Adenine [boundary] <=> Adenine [cytosol]

109. t_Nicotinamide
   Nicotinamide [boundary] <=> Nicotinamide [cytosol]

110. t_Co2+
   Co2+ [boundary] <=> Co2+ [cytosol]

111. t_D-Glutamate
   D-Glutamate [boundary] <=> D-Glutamate [cytosol]

112. t_Nitrate
   Nitrate [boundary] <=> Nitrate [cytosol]

113. t_Chorismate
   Chorismate [boundary] <=> Chorismate [cytosol]

114. t_Folate
   Folate [boundary] <=> Folate [cytosol]

115. t_N-Acetyl-D-mannosamine
   N-Acetyl-D-mannosamine [boundary] <=> N-Acetyl-D-mannosamine [cytosol]

116. t_Siroheme
   Siroheme [boundary] <=> Siroheme [cytosol]

117. t_Menaquinone 7
   Menaquinone 7 [boundary] <=> Menaquinone 7 [cytosol]

118. NADH dehydrogenase (menaquinone-7 & 4 protons) (rxn13727), EC 1.6.5.3
   NADH [cytosol] + 5 H+ [cytosol] + Menaquinone 7 [cytosol] => NAD [cytosol] + mql7 [cytosol] + 4 H+ [extracellularC]

119. NADH dehydrogenase (Menaquinone 7 & 2 protons) (rxn12665)
   NADH [cytosol] + 3 H+ [cytosol] + Menaquinone 7 [cytosol] => NAD [cytosol] + mql7 [cytosol] + 2 H+ [extracellularC]

120. t_2-Demethylmenaquinone 8
   2-Demethylmenaquinone 8 [boundary] <=> 2-Demethylmenaquinone 8 [cytosol]

121. NADH dehydrogenase (demethylmenaquinone-8 & 3 protons) (periplasm) (rxn08974), EC 1.6.5.3
   NADH [cytosol] + 2-Demethylmenaquinone 8 [cytosol] + H+ [extracellularC] => NAD [cytosol] + 2-Demethylmenaquinol 8 [cytosol]

122. NADH dehydrogenase (demethylmenaquinone-8 & 2.8 protons) (rxn10124), EC 1.6.5.3
   NADH [cytosol] + 3.8 H+ [cytosol] + 2-Demethylmenaquinone 8 [cytosol] => NAD [cytosol] + 2-Demethylmenaquinol 8 [cytosol] + 2.8 H+ [extracellularC]

123. t_Menaquinone 8
   Menaquinone 8 [boundary] <=> Menaquinone 8 [cytosol]

124. NADH dehydrogenase (menaquinone-8 & 3 protons) (periplasm) (rxn08973), EC 1.6.5.3
   NADH [cytosol] + 4 H+ [cytosol] + Menaquinone 8 [cytosol] => NAD [cytosol] + Menaquinol 8 [cytosol] + 3 H+ [extracellularC]

125. NADH dehydrogenase (menaquinone-8 & 2 protons) (rxn10123), EC 1.6.5.3
   NADH [cytosol] + 3 H+ [cytosol] + Menaquinone 8 [cytosol] => NAD [cytosol] + Menaquinol 8 [cytosol] + 2 H+ [extracellularC]

126. t_Ubiquinone-8
   Ubiquinone-8 [boundary] <=> Ubiquinone-8 [cytosol]

127. t_2-Oxobutyrate
   2-Oxobutyrate [boundary] <=> 2-Oxobutyrate [cytosol]

128. t_3MOP
   3MOP [boundary] <=> 3MOP [cytosol]

129. t_ABEE
   ABEE [boundary] <=> ABEE [cytosol]

130. t_Neu5Ac
   Neu5Ac [boundary] <=> Neu5Ac [cytosol]

131. t_Glycerol-3-phosphate
   Glycerol-3-phosphate [boundary] <=> Glycerol-3-phosphate [cytosol]

132. t_H+
   H+ [boundary] <=> H+ [cytosol]

133. t_indol
   indol [boundary] <=> indol [cytosol]

134. t_Nicotinamide ribonucleotide
   Nicotinamide ribonucleotide [boundary] <=> Nicotinamide ribonucleotide [cytosol]

135. t_PAN
   PAN [boundary] <=> PAN [cytosol]

136. t_Pyridoxal phosphate
   Pyridoxal phosphate [boundary] <=> Pyridoxal phosphate [cytosol]

137. t_Zn2+
   Zn2+ [boundary] <=> Zn2+ [cytosol]

138. t_1,2-Diacyl-sn-glycerol dioctadecanoyl
   1,2-Diacyl-sn-glycerol dioctadecanoyl [boundary] <=> 1,2-Diacyl-sn-glycerol dioctadecanoyl [cytosol]

139. t_meso-2,6-Diaminopimelate
   meso-2,6-Diaminopimelate [boundary] <=> meso-2,6-Diaminopimelate [cytosol]

140. t_L-Serine
   L-Serine [boundary] <=> L-Serine [cytosol]

141. t_D-Fructose
   D-Fructose [boundary] <=> D-Fructose [cytosol]

142. t_D-Mannose
   D-Mannose [boundary] <=> D-Mannose [cytosol]

143. t_Cholesterol
   Cholesterol [boundary] <=> Cholesterol [cytosol]

144. t_Oxalate
   Oxalate [boundary] <=> Oxalate [cytosol]

145. t_beta D-Galactose
   beta D-Galactose [boundary] <=> beta D-Galactose [cytosol]

146. t_L-Fucose
   L-Fucose [boundary] <=> L-Fucose [cytosol]

147. t_Arabinan
   Arabinan [boundary] <=> Arabinan [cytosol]

148. t_Starch
   Starch [boundary] <=> Starch [cytosol]

149. t_octanoate
   octanoate [boundary] <=> octanoate [cytosol]

150. t_Melibiose
   Melibiose [boundary] <=> Melibiose [cytosol]

151. t_Amylose
   Amylose [boundary] <=> Amylose [cytosol]

152. t_Raffinose_Melitose
   Melitose [boundary] <=> Melitose [cytosol]

153. t_Isovaleric_acid
   Isovaleric acid [boundary] <=> Isovaleric acid [cytosol]

154. t_H2O2
   H2O2 [boundary] <=> H2O2 [cytosol]

155. t_Nitric_oxide
   NO [boundary] <=> NO [cytosol]

156. NADH dehydrogenase (ubiquinone-8 & 3 protons) (periplasm) (rxn08972), EC 1.6.5.3
   NADH [cytosol] + 4 H+ [cytosol] + Ubiquinone-8 [cytosol] => NAD [cytosol] + Ubiquinol-8 [cytosol] + 3 H+ [extracellularC]

157. NADH:ubiquinone oxidoreductase (rxn06111), EC 1.6.5.3, 1.6.99.3
   QH2 [cytosol] => Q [cytosol] + 2 H+ [extracellularC]

158. NADH dehydrogenase (ubiquinone-8 & 4 protons) (rxn13726), EC 1.6.5.3
   NADH [cytosol] + 5 H+ [cytosol] + Ubiquinone-8 [cytosol] => NAD [cytosol] + Ubiquinol-8 [cytosol] + 4 H+ [extracellularC]

159. NADH dehydrogenase (methylmenaquinone-7 & 4 protons) (rxn13729), EC 1.6.5.3
   NADH [cytosol] + 5 H+ [cytosol] + methylmenaquinone 7 [cytosol] => NAD [cytosol] + methymenaquinol 7 [cytosol] + 4 H+ [extracellularC]

160. ATPase, cytosolic (rxn09694), EC 3.6.3.6
   H2O [cytosol] + ATP [cytosol] => ADP [cytosol] + Phosphate [cytosol] + H+ [extracellularC]

161. NADH dehydrogenase (ubiquinone-8 & 3.5 protons) (rxn10122), EC 1.6.5.3
   NADH [cytosol] + 4.5 H+ [cytosol] + Ubiquinone-8 [cytosol] => NAD [cytosol] + Ubiquinol-8 [cytosol] + 3.5 H+ [extracellularC]

162. t_Sulfite
   Sulfite [boundary] <=> Sulfite [cytosol]

163. t_Nitrogen
   N2 [boundary] <=> N2 [cytosol]